Metabolic pathways - Pseudomonas triclosanedens (part 4 of 10)
KEGG pathway ptrl01100
Organism: Pseudomonas triclosanedens (Prokaryotes > Bacteria > other Gammaproteobacteria > Pseudomonas)
Derived from the reference map by orthology, which does not show that the pathway is active here.
Only part of this genome's gene assignments is listed here.

[Ornithine biosynthesis, glutamate => ornithine (module M00028, complete in this genome)]
Step 4: N-Acetyl-L-glutamate 5-semialdehyde <=> N-Acetylornithine. N-Acetylornithine + 2-Oxoglutarate <=> N-Acetyl-L-glutamate 5-semialdehyde + L-Glutamate (R02283, EC 2.6.1.11). Catalysed by acetylornithine/N-succinyldiaminopimelate aminotransferase: OU419_06880.
Step 5: N-Acetylornithine <=> L-Ornithine. N-Acetylornithine + H2O <=> Acetate + L-Ornithine (R00669, EC 3.5.1.16). Catalysed by acetylornithine deacetylase: argE (OU419_00620), argE (OU419_27030). Alternatively: N-Acetylornithine + L-Glutamate <=> L-Ornithine + N-Acetyl-L-glutamate (R02282, EC 2.3.1.35). Catalysed by glutamate N-acetyltransferase / amino-acid N-acetyltransferase: argJ.

[Threonine biosynthesis, aspartate => homoserine => threonine (module M00018, complete in this genome)]
Step 1: L-Aspartate <=> 4-Phospho-L-aspartate. Reaction R00480 (OU419_09625), as in step 1 of module M00016.
Step 2: 4-Phospho-L-aspartate <=> L-Aspartate 4-semialdehyde. Reaction R02291 (asd), as in step 2 of module M00016.
Step 3: L-Aspartate 4-semialdehyde <=> L-Homoserine. L-Homoserine + NAD+ <=> L-Aspartate 4-semialdehyde + NADH + H+ (R01773, EC 1.1.1.3). Catalysed by homoserine dehydrogenase: OU419_21805. Alternatively: L-Homoserine + NADP+ <=> L-Aspartate 4-semialdehyde + NADPH + H+ (R01775, EC 1.1.1.3). Catalysed by homoserine dehydrogenase: OU419_21805.
Step 4: L-Homoserine <=> O-Phospho-L-homoserine. ATP + L-Homoserine <=> ADP + O-Phospho-L-homoserine (R01771, EC 2.7.1.39). Catalysed by phosphoserine / homoserine phosphotransferase: thrH (OU419_11795); homoserine kinase type II: OU419_00950.
Step 5: O-Phospho-L-homoserine <=> L-Threonine. O-Phospho-L-homoserine + H2O <=> L-Threonine + Orthophosphate (R01466, EC 4.2.3.1). Catalysed by threonine synthase: thrC (OU419_21800).

[Trans-cinnamate degradation, trans-cinnamate => acetyl-CoA (module M00545, complete in this genome)]
Step 1: trans-Cinnamate <=> cis-3-(3-Carboxyethenyl)-3,5-cyclohexadiene-1,2-diol. Reaction R06783.
Step 2: cis-3-(3-Carboxyethenyl)-3,5-cyclohexadiene-1,2-diol <=> trans-2,3-Dihydroxycinnamate. Reaction R06785.
Step 3: From the substrate of step 1: trans-Cinnamate <=> trans-3-Hydroxycinnamate. Reaction R06781.
Step 4: trans-3-Hydroxycinnamate <=> trans-2,3-Dihydroxycinnamate. trans-3-Hydroxycinnamate + Oxygen + NADH + H+ <=> trans-2,3-Dihydroxycinnamate + H2O + NAD+ (R06787, EC 1.14.13.127). Catalysed by 3-(3-hydroxy-phenyl)propionate hydroxylase: OU419_15005, OU419_15040.
Step 5: trans-2,3-Dihydroxycinnamate <=> 2-Hydroxy-6-ketononatrienedioate. trans-2,3-Dihydroxycinnamate + Oxygen <=> 2-Hydroxy-6-ketononatrienedioate (R06788, EC 1.13.11.16). Catalysed by 2,3-dihydroxyphenylpropionate 1,2-dioxygenase: mhpB (OU419_14750).
Step 6: 2-Hydroxy-6-ketononatrienedioate <=> 2-Hydroxy-2,4-pentadienoate. 2-Hydroxy-6-ketononatrienedioate + H2O <=> 2-Hydroxy-2,4-pentadienoate + Fumarate (R06789, EC 3.7.1.14). Catalysed by 2-hydroxy-6-oxonona-2,4-dienedioate hydrolase: OU419_14745.
Step 7: 2-Hydroxy-2,4-pentadienoate <=> 4-Hydroxy-2-oxopentanoate. 2-Hydroxy-2,4-pentadienoate + H2O <=> 4-Hydroxy-2-oxopentanoate (R02601, EC 4.2.1.80). Catalysed by 2-keto-4-pentenoate hydratase: mhpD (OU419_14740), OU419_20470.
Step 8: 4-Hydroxy-2-oxopentanoate <=> Acetaldehyde. Acetaldehyde + Pyruvate <=> 4-Hydroxy-2-oxopentanoate (R00750, EC 4.1.3.39). Catalysed by 4-hydroxy 2-oxovalerate aldolase: dmpG (OU419_14730).
Step 9: Acetaldehyde <=> Acetyl-CoA. Acetaldehyde + CoA + NAD+ <=> Acetyl-CoA + NADH + H+ (R00228, EC 1.2.1.10). Catalysed by acetaldehyde dehydrogenase: OU419_14735.

[Und-P-alpha-L-Ara4N biosynthesis, UDP-Glc => UDP-L-Ara4FN => Und-P-alpha-L-Ara4N (module M00761, complete in this genome)]
Step 1: UDP-glucose <=> UDP-glucuronate. UDP-glucose + H2O + 2 NAD+ <=> UDP-glucuronate + 2 NADH + 2 H+ (R00286, EC 1.1.1.22). Catalysed by UDPglucose 6-dehydrogenase: OU419_05150, OU419_25910.
Step 2: UDP-glucuronate <=> UDP-L-Ara4O. UDP-glucuronate + NAD+ <=> UDP-L-Ara4O + CO2 + NADH + H+ (R07658, EC 1.1.1.305). Catalysed by UDP-4-amino-4-deoxy-L-arabinose formyltransferase / UDP-glucuronic acid dehydrogenase (UDP-4-keto-hexauronic acid decarboxylating): arnA (OU419_05175).
Step 3: UDP-L-Ara4O <=> UDP-L-Ara4N. UDP-L-Ara4O + L-Glutamate <=> UDP-L-Ara4N + 2-Oxoglutarate (R07659, EC 2.6.1.87). Catalysed by UDP-4-amino-4-deoxy-L-arabinose-oxoglutarate aminotransferase: arnB (OU419_05185).
Step 4: UDP-L-Ara4N <=> UDP-L-Ara4FN. 10-Formyltetrahydrofolate + UDP-L-Ara4N <=> Tetrahydrofolate + UDP-L-Ara4FN (R07660, EC 2.1.2.13). Catalysed by UDP-4-amino-4-deoxy-L-arabinose formyltransferase / UDP-glucuronic acid dehydrogenase (UDP-4-keto-hexauronic acid decarboxylating): arnA.
Step 5: UDP-L-Ara4FN <=> Undecaprenyl phosphate alpha-L-Ara4FN. UDP-L-Ara4FN + di-trans,poly-cis-Undecaprenyl phosphate <=> Undecaprenyl phosphate alpha-L-Ara4FN + UDP (R07661, EC 2.4.2.53). Catalysed by undecaprenyl-phosphate 4-deoxy-4-formamido-L-arabinose transferase: arnC (OU419_05180).
Step 6: Undecaprenyl phosphate alpha-L-Ara4FN <=> Undecaprenyl phosphate alpha-L-Ara4N. Undecaprenyl phosphate alpha-L-Ara4FN + H2O <=> Undecaprenyl phosphate alpha-L-Ara4N + Formate (R07662, EC 3.5.1.-). Catalysed by undecaprenyl phosphate-alpha-L-ara4FN deformylase: arnD (OU419_05170).

[Pyrimidine deoxyribonucleotide biosynthesis, UDP => dTTP (module M00938, complete in this genome)]
Step 1: UDP <=> dUDP. Reaction R02018 (OU419_00940, OU419_10380, OU419_10375), as in step 7 of module M00053.
Step 2: dUDP <=> dUTP. Reaction R02331 (ndk), as in step 8 of module M00053.
Step 3: dUTP <=> dUMP. dUTP + H2O <=> dUMP + Diphosphate (R02100, EC 3.6.1.23). Catalysed by dUTP diphosphatase: dut (OU419_27745).
Step 4: dUMP <=> dTMP. dUMP + 5,10-Methylenetetrahydrofolate <=> Dihydrofolate + dTMP (R02101, EC 2.1.1.45). Catalysed by thymidylate synthase: OU419_01930.
Step 5: dTMP <=> dTDP. ATP + dTMP <=> ADP + dTDP (R02094, EC 2.7.4.9). Catalysed by dTMP kinase: OU419_22905.
Step 6: dTDP <=> dTTP. ATP + dTDP <=> ADP + dTTP (R02093, EC 2.7.4.6). Catalysed by nucleoside-diphosphate kinase: ndk.

[Adenine ribonucleotide degradation, AMP => Urate (module M00958, complete in this genome)]
Step 1: AMP <=> IMP. Reaction R00181.
Step 2: IMP <=> Inosine. IMP + H2O <=> Inosine + Orthophosphate (R01126, EC 3.1.3.5, 3.1.3.-). Catalysed by 5'-nucleotidase: OU419_11765; 5'/3'-nucleotidase: surE (OU419_21195); GMP/IMP 5'-nucleotidase: yrfG (OU419_01985).
Step 3: From the substrate of step 1: AMP <=> Adenosine. AMP + H2O <=> Adenosine + Orthophosphate (R00183, EC 3.1.3.5). Catalysed by 5'-nucleotidase: OU419_11765; 5'/3'-nucleotidase: surE.
Step 4: Adenosine <=> Inosine. Adenosine + H2O <=> Inosine + Ammonia (R01560, EC 3.5.4.4). Catalysed by purine-nucleoside/S-methyl-5'-thioadenosine phosphorylase / adenosine deaminase: pgeF.
Step 5: Inosine <=> Hypoxanthine. Inosine + Orthophosphate <=> Hypoxanthine + alpha-D-Ribose 1-phosphate (R01863, EC 2.4.2.1). Catalysed by purine-nucleoside/S-methyl-5'-thioadenosine phosphorylase / adenosine deaminase: pgeF; purine/pyrimidine-nucleoside phosphorylase: OU419_17445.
Step 6: Hypoxanthine <=> Xanthine. Hypoxanthine + NAD+ + H2O <=> Xanthine + NADH + H+ (R01768, EC 1.17.1.4). Catalysed by xanthine dehydrogenase small subunit: xdhA (OU419_00850), xdhA (OU419_18650); xanthine dehydrogenase large subunit: xdhB (OU419_00845), xdhB (OU419_18655).
Step 7: Xanthine <=> Urate. Xanthine + NAD+ + H2O <=> Urate + NADH + H+ (R02103, EC 1.17.1.4). Catalysed by xanthine dehydrogenase small subunit: xdhA; xanthine dehydrogenase large subunit: xdhB.

[Guanine ribonucleotide biosynthesis, IMP => GDP,GTP (module M00050, complete in this genome)]
Step 1: IMP <=> Xanthosine 5'-phosphate. IMP + NAD+ + H2O <=> Xanthosine 5'-phosphate + NADH + H+ (R01130, EC 1.1.1.205). Catalysed by IMP dehydrogenase: guaB (OU419_21950).
Step 2: Xanthosine 5'-phosphate <=> GMP. ATP + Xanthosine 5'-phosphate + Ammonia <=> AMP + Diphosphate + GMP (R01230, EC 6.3.5.2). Catalysed by GMP synthase (glutamine-hydrolysing): OU419_06760, guaA (OU419_21945). Alternatively: ATP + Xanthosine 5'-phosphate + L-Glutamine + H2O <=> AMP + Diphosphate + GMP + L-Glutamate (R01231, EC 6.3.5.2). Catalysed by GMP synthase (glutamine-hydrolysing): OU419_06760, guaA.
Step 3: GMP <=> GDP. ATP + GMP <=> ADP + GDP (R00332, EC 2.7.4.8). Catalysed by guanylate kinase: gmk (OU419_27795).
Step 4: GDP <=> GTP. ATP + GDP <=> ADP + GTP (R00330, EC 2.7.4.6). Catalysed by nucleoside-diphosphate kinase: ndk.

[Pyrimidine ribonucleotide biosynthesis, UMP => UDP/UTP,CDP/CTP (module M00052, complete in this genome)]
Step 1: UMP <=> UDP. ATP + UMP <=> ADP + UDP (R00158, EC 2.7.4.22). Catalysed by uridylate kinase: pyrH (OU419_21335).
Step 2: UDP <=> UTP. ATP + UDP <=> ADP + UTP (R00156, EC 2.7.4.6). Catalysed by nucleoside-diphosphate kinase: ndk.
Step 3: UTP <=> CTP. ATP + UTP + Ammonia <=> ADP + Orthophosphate + CTP (R00571, EC 6.3.4.2). Catalysed by CTP synthase: OU419_21255. Alternatively: ATP + UTP + L-Glutamine + H2O <=> ADP + Orthophosphate + CTP + L-Glutamate (R00573, EC 6.3.4.2). Catalysed by CTP synthase: OU419_21255.
Step 4: CTP <=> CDP. ATP + CDP <=> ADP + CTP (R00570, EC 2.7.4.6). Catalysed by nucleoside-diphosphate kinase: ndk.

[ADP-LDmanHep biosynthesis, sedoheptulose-7P => ADP-LDmanHep (module M00064, complete in this genome)]
Step 1: Sedoheptulose 7-phosphate <=> D-glycero-beta-D-manno-Heptose 7-phosphate (R05645, EC 5.3.1.28). Catalysed by D-sedoheptulose 7-phosphate isomerase: OU419_05690.
Step 2: D-glycero-beta-D-manno-Heptose 7-phosphate <=> D-glycero-beta-D-manno-Heptose 1,7-bisphosphate. ATP + D-glycero-beta-D-manno-Heptose 7-phosphate <=> ADP + D-glycero-beta-D-manno-Heptose 1,7-bisphosphate (R05646, EC 2.7.1.167). Catalysed by D-beta-D-heptose 7-phosphate kinase / D-beta-D-heptose 1-phosphate adenosyltransferase: hldE (OU419_25865).
Step 3: D-glycero-beta-D-manno-Heptose 1,7-bisphosphate <=> D-glycero-beta-D-manno-Heptose 1-phosphate. D-glycero-beta-D-manno-Heptose 1,7-bisphosphate + H2O <=> D-glycero-beta-D-manno-Heptose 1-phosphate + Orthophosphate (R05647, EC 3.1.3.82). Catalysed by D-glycero-D-manno-heptose 1,7-bisphosphate phosphatase: gmhB (OU419_00030).
Step 4: D-glycero-beta-D-manno-Heptose 1-phosphate <=> ADP-D-glycero-beta-D-manno-heptose. ATP + D-glycero-beta-D-manno-Heptose 1-phosphate <=> Diphosphate + ADP-D-glycero-beta-D-manno-heptose (R05644, EC 2.7.7.70). Catalysed by D-beta-D-heptose 7-phosphate kinase / D-beta-D-heptose 1-phosphate adenosyltransferase: hldE.
Step 5: ADP-D-glycero-beta-D-manno-heptose <=> ADP-L-glycero-beta-D-manno-heptose (R05176, EC 5.1.3.20). Catalysed by ADP-L-glycero-D-manno-heptose 6-epimerase: rfaD (OU419_09240).

[Tyrosine degradation, tyrosine => homogentisate (module M00044, complete in this genome)]
Step 1: L-Tyrosine <=> 3-(4-Hydroxyphenyl)pyruvate. L-Tyrosine + 2-Oxoglutarate <=> 3-(4-Hydroxyphenyl)pyruvate + L-Glutamate (R00734, EC 2.6.1.1, 2.6.1.57, 2.6.1.9). Catalysed by aspartate aminotransferase: OU419_20455; histidinol-phosphate aminotransferase: hisC; aromatic-amino-acid transaminase: OU419_20200.
Step 2: 3-(4-Hydroxyphenyl)pyruvate <=> Homogentisate. 3-(4-Hydroxyphenyl)pyruvate + Oxygen <=> Homogentisate + CO2 (R02521, EC 1.13.11.27). Catalysed by 4-hydroxyphenylpyruvate dioxygenase: hppD (OU419_20510).
Step 3: Homogentisate <=> 4-Maleylacetoacetate. Homogentisate + Oxygen <=> 4-Maleylacetoacetate (R02519, EC 1.13.11.5). Catalysed by homogentisate 1,2-dioxygenase: hmgA (OU419_13555).
Step 4: 4-Maleylacetoacetate <=> 4-Fumarylacetoacetate (R03181, EC 5.2.1.2). Catalysed by maleylacetoacetate isomerase: maiA (OU419_20505).
Step 5: 4-Fumarylacetoacetate <=> Acetoacetate + Fumarate. Acetoacetate + Fumarate <=> 4-Fumarylacetoacetate + H2O (R01364, EC 3.7.1.2). Catalysed by fumarylacetoacetase: fahA (OU419_13550).

[Histidine degradation, histidine => N-formiminoglutamate => glutamate (module M00045, complete in this genome)]
Step 1: L-Histidine <=> Urocanate. L-Histidine <=> Urocanate + Ammonia (R01168, EC 4.3.1.3). Catalysed by histidine ammonia-lyase: hutH (OU419_26350), hutH (OU419_26380).
Step 2: Urocanate <=> 4-Imidazolone-5-propanoate. 4-Imidazolone-5-propanoate <=> Urocanate + H2O (R02914, EC 4.2.1.49). Catalysed by urocanate hydratase: hutU (OU419_26370).
Step 3: 4-Imidazolone-5-propanoate <=> N-Formimino-L-glutamate. 4-Imidazolone-5-propanoate + H2O <=> N-Formimino-L-glutamate (R02288, EC 3.5.2.7). Catalysed by imidazolonepropionase: hutI (OU419_26345).
Step 4: N-Formimino-L-glutamate <=> N-Formyl-L-glutamate. N-Formimino-L-glutamate + H2O <=> N-Formyl-L-glutamate + Ammonia (R02286, EC 3.5.3.13). Catalysed by formimidoylglutamate deiminase: OU419_26395.
Step 5: N-Formyl-L-glutamate <=> L-Glutamate. N-Formyl-L-glutamate + H2O <=> Formate + L-Glutamate (R00525, EC 3.5.1.68). Catalysed by N-formylglutamate deformylase: hutG (OU419_26340).

[NAD biosynthesis, aspartate => quinolinate => NAD (module M00115, complete in this genome)]
Step 1: L-Aspartate <=> Iminoaspartate. L-Aspartate + Oxygen <=> Iminoaspartate + Hydrogen peroxide (R00481, EC 1.4.3.16). Catalysed by L-aspartate oxidase: nadB (OU419_07110).
Step 2: Iminoaspartate <=> Quinolinate. Quinolinate + 2 H2O + Orthophosphate <=> Iminoaspartate + Glycerone phosphate (R04292, EC 2.5.1.72). Catalysed by quinolinate synthase: nadA (OU419_08555).
Step 3: Quinolinate <=> Nicotinate D-ribonucleotide. Nicotinate D-ribonucleotide + Diphosphate + CO2 <=> Quinolinate + 5-Phospho-alpha-D-ribose 1-diphosphate (R03348, EC 2.4.2.19). Catalysed by nicotinate-nucleotide pyrophosphorylase (carboxylating): nadC (OU419_05100).
Step 4: Nicotinate D-ribonucleotide <=> Deamino-NAD+. ATP + Nicotinate D-ribonucleotide <=> Diphosphate + Deamino-NAD+ (R03005, EC 2.7.7.18). Catalysed by nicotinate-nucleotide adenylyltransferase: nadD (OU419_03785).
Step 5: Deamino-NAD+ <=> NAD+. ATP + Deamino-NAD+ + Ammonia <=> AMP + Diphosphate + NAD+ (R00189, EC 6.3.1.5). Catalysed by NAD+ synthase: nadE (OU419_25195).

[Pantothenate biosynthesis, valine/L-aspartate => pantothenate (module M00119, complete in this genome)]
Step 1: L-Valine <=> 3-Methyl-2-oxobutanoic acid. Reaction R01214 (OU419_03945, ilvE), as in step 5 of module M00019.
Step 2: 3-Methyl-2-oxobutanoic acid <=> 2-Dehydropantoate. 5,10-Methylenetetrahydrofolate + 3-Methyl-2-oxobutanoic acid + H2O <=> Tetrahydrofolate + 2-Dehydropantoate (R01226, EC 2.1.2.11). Catalysed by 3-methyl-2-oxobutanoate hydroxymethyltransferase: panB (OU419_17920), panB (OU419_24105).
Step 3: 2-Dehydropantoate <=> (R)-Pantoate. (R)-Pantoate + NADP+ <=> 2-Dehydropantoate + NADPH + H+ (R02472, EC 1.1.1.169). Catalysed by 2-dehydropantoate 2-reductase: OU419_05830, panE (OU419_06525), OU419_11760.
Step 4: New starting compound: L-Aspartate <=> beta-Alanine. L-Aspartate <=> beta-Alanine + CO2 (R00489, EC 4.1.1.11). Catalysed by aspartate 1-decarboxylase: OU419_24115.
Step 5: (R)-Pantoate + beta-Alanine <=> Pantothenate. ATP + (R)-Pantoate + beta-Alanine <=> AMP + Diphosphate + Pantothenate (R02473, EC 6.3.2.1). Catalysed by pantoate--beta-alanine ligase: panC (OU419_24110).

[Pentose phosphate pathway, non-oxidative phase, fructose-6P => ribose-5P (module M00007, complete in this genome)]
Step 1: D-Fructose 6-phosphate + D-Glyceraldehyde 3-phosphate <=> D-Erythrose 4-phosphate + D-Xylulose 5-phosphate (R01067, EC 2.2.1.1). Catalysed by transketolase: tkt (OU419_26175).
Step 2: D-Erythrose 4-phosphate + D-Fructose 6-phosphate <=> Sedoheptulose 7-phosphate + D-Glyceraldehyde 3-phosphate. Sedoheptulose 7-phosphate + D-Glyceraldehyde 3-phosphate <=> D-Erythrose 4-phosphate + D-Fructose 6-phosphate (R08575, EC 2.2.1.2). Catalysed by transaldolase: tal (OU419_18790).
Step 3: Sedoheptulose 7-phosphate + D-Glyceraldehyde 3-phosphate <=> D-Ribose 5-phosphate + D-Xylulose 5-phosphate (R01641, EC 2.2.1.1). Catalysed by transketolase: tkt.
Step 4: D-Xylulose 5-phosphate <=> D-Ribulose 5-phosphate. D-Ribulose 5-phosphate <=> D-Xylulose 5-phosphate (R01529, EC 5.1.3.1). Catalysed by ribulose-phosphate 3-epimerase: rpe (OU419_02965).
Step 5: D-Ribulose 5-phosphate <=> D-Ribose 5-phosphate. D-Ribose 5-phosphate <=> D-Ribulose 5-phosphate (R01056, EC 5.3.1.6). Catalysed by ribose 5-phosphate isomerase A: rpiA (OU419_27115).

[Coenzyme A biosynthesis, pantothenate => CoA (module M00120, complete in this genome)]
Step 1: Pantothenate <=> D-4'-Phosphopantothenate. ATP + Pantothenate <=> ADP + D-4'-Phosphopantothenate (R03018, EC 2.7.1.33). Catalysed by type III pantothenate kinase: OU419_03230.
Step 2: D-4'-Phosphopantothenate <=> (R)-4'-Phosphopantothenoyl-L-cysteine. CTP + D-4'-Phosphopantothenate + L-Cysteine <=> CMP + Diphosphate + (R)-4'-Phosphopantothenoyl-L-cysteine (R04231, EC 6.3.2.5). Catalysed by phosphopantothenoylcysteine decarboxylase / phosphopantothenate---cysteine ligase: coaBC (OU419_27740).
Step 3: (R)-4'-Phosphopantothenoyl-L-cysteine <=> Pantetheine 4'-phosphate. (R)-4'-Phosphopantothenoyl-L-cysteine <=> Pantetheine 4'-phosphate + CO2 (R03269, EC 4.1.1.36). Catalysed by phosphopantothenoylcysteine decarboxylase / phosphopantothenate---cysteine ligase: coaBC.
Step 4: Pantetheine 4'-phosphate <=> Dephospho-CoA. ATP + Pantetheine 4'-phosphate <=> Diphosphate + Dephospho-CoA (R03035, EC 2.7.7.3). Catalysed by pantetheine-phosphate adenylyltransferase: coaD (OU419_02030).
Step 5: Dephospho-CoA <=> CoA. ATP + Dephospho-CoA <=> ADP + CoA (R00130, EC 2.7.1.24). Catalysed by dephospho-CoA kinase: coaE (OU419_05050).

[Biotin biosynthesis, pimeloyl-ACP/CoA => biotin (module M00123, complete in this genome)]
Step 1: Pimeloyl-[acyl-carrier protein] <=> 8-Amino-7-oxononanoate. Pimeloyl-[acyl-carrier protein] + L-Alanine <=> 8-Amino-7-oxononanoate + Acyl-carrier protein + CO2 (R10124, EC 2.3.1.47). Catalysed by 8-amino-7-oxononanoate synthase: bioF (OU419_02695).
Step 2: New starting compound: Pimeloyl-CoA <=> 8-Amino-7-oxononanoate. Pimeloyl-CoA + L-Alanine <=> 8-Amino-7-oxononanoate + CoA + CO2 (R03210, EC 2.3.1.47). Catalysed by 8-amino-7-oxononanoate synthase: bioF.
Step 3: 8-Amino-7-oxononanoate <=> 7,8-Diaminononanoate. S-Adenosyl-L-methionine + 8-Amino-7-oxononanoate <=> S-Adenosyl-4-methylthio-2-oxobutanoate + 7,8-Diaminononanoate (R03231, EC 2.6.1.62). Catalysed by adenosylmethionine---8-amino-7-oxononanoate aminotransferase: OU419_02325.
Step 4: 7,8-Diaminononanoate <=> Dethiobiotin. ATP + 7,8-Diaminononanoate + CO2 <=> ADP + Orthophosphate + Dethiobiotin (R03182, EC 6.3.3.3). Catalysed by dethiobiotin synthetase: bioD (OU419_02710).
Step 5: Dethiobiotin <=> Biotin. Dethiobiotin + Sulfur donor + 2 S-Adenosyl-L-methionine + 2 e- + 2 H+ <=> Biotin + 2 L-Methionine + 2 5'-Deoxyadenosine (R01078, EC 2.8.1.6). Catalysed by biotin synthase: bioB (OU419_02690).

[Arginine succinyltransferase pathway, arginine => glutamate (module M00879, complete in this genome)]
Step 1: L-Arginine <=> N2-Succinyl-L-arginine. Succinyl-CoA + L-Arginine <=> CoA + N2-Succinyl-L-arginine (R00832, EC 2.3.1.109). Catalysed by arginine N-succinyltransferase: aruF (OU419_09585), astA (OU419_09590).
Step 2: N2-Succinyl-L-arginine <=> N2-Succinyl-L-ornithine. N2-Succinyl-L-arginine + 2 H2O <=> N2-Succinyl-L-ornithine + CO2 + 2 Ammonia (R04189, EC 3.5.3.23). Catalysed by succinylarginine dihydrolase: astB (OU419_09600).
Step 3: N2-Succinyl-L-ornithine <=> N-Succinyl-L-glutamate 5-semialdehyde. N2-Succinyl-L-ornithine + 2-Oxoglutarate <=> N-Succinyl-L-glutamate 5-semialdehyde + L-Glutamate (R04217, EC 2.6.1.81). Catalysed by succinylornithine aminotransferase: OU419_09580.
Step 4: N-Succinyl-L-glutamate 5-semialdehyde <=> N-Succinyl-L-glutamate. N-Succinyl-L-glutamate 5-semialdehyde + NAD+ + H2O <=> N-Succinyl-L-glutamate + NADH + H+ (R05049, EC 1.2.1.71). Catalysed by succinylglutamic semialdehyde dehydrogenase: astD (OU419_09595).
Step 5: N-Succinyl-L-glutamate <=> L-Glutamate. N-Succinyl-L-glutamate + H2O <=> L-Glutamate + Succinate (R00411, EC 3.5.1.96). Catalysed by succinylglutamate desuccinylase: astE (OU419_09610).

[Molybdenum cofactor biosynthesis, GTP => molybdenum cofactor (module M00880, complete in this genome)]
Step 1: GTP <=> (8S)-3',8-Cyclo-7,8-dihydroguanosine 5'-triphosphate. GTP + S-Adenosyl-L-methionine + Reduced acceptor <=> (8S)-3',8-Cyclo-7,8-dihydroguanosine 5'-triphosphate + 5'-Deoxyadenosine + L-Methionine + Acceptor (R09394, EC 4.1.99.22). Catalysed by GTP 3',8-cyclase: moaA (OU419_10570), OU419_19365, moaA (OU419_22410).
Step 2: (8S)-3',8-Cyclo-7,8-dihydroguanosine 5'-triphosphate <=> Precursor Z. (8S)-3',8-Cyclo-7,8-dihydroguanosine 5'-triphosphate + H2O <=> Precursor Z + Diphosphate (R11372, EC 4.6.1.17). Catalysed by cyclic pyranopterin monophosphate synthase: moaC (OU419_22505).
Step 3: Precursor Z <=> Molybdopterin. Precursor Z + 2 Thiocarboxy-[sulfur-carrier protein] <=> Molybdopterin + 2 Sulfur-carrier protein (R09395, EC 2.8.1.12). Catalysed by molybdopterin synthase catalytic subunit: moaE (OU419_22495).
Step 4: Molybdopterin <=> Adenylated molybdopterin. ATP + Molybdopterin <=> Diphosphate + Adenylated molybdopterin (R09726, EC 2.7.7.75). Catalysed by molybdopterin adenylyltransferase: moaB (OU419_19705), moaB (OU419_22485).
Step 5: Adenylated molybdopterin <=> Molybdoenzyme molybdenum cofactor. Adenylated molybdopterin + Molybdate <=> Molybdoenzyme molybdenum cofactor + AMP + H2O (R09735, EC 2.10.1.1). Catalysed by molybdopterin molybdotransferase: OU419_19700, OU419_22480.

[Methionine degradation (module M00035, complete in this genome)]
Step 1: L-Methionine <=> S-Adenosyl-L-methionine. Reaction R00177 (metK), as in step 1 of module M00034.
Step 2: S-Adenosyl-L-methionine <=> S-Adenosyl-L-homocysteine. S-Adenosyl-L-methionine + DNA cytosine <=> S-Adenosyl-L-homocysteine + 5-Methylcytosine in DNA (R04858, EC 2.1.1.37). Catalysed by DNA (cytosine-5)-methyltransferase 1: OU419_16315, OU419_16965.
Step 3: S-Adenosyl-L-homocysteine <=> L-Homocysteine. S-Adenosyl-L-homocysteine + H2O <=> Adenosine + L-Homocysteine (R00192, EC 3.13.2.1). Catalysed by adenosylhomocysteinase: ahcY (OU419_26270).
Step 4: L-Serine + L-Homocysteine <=> L-Cystathionine. L-Serine + L-Homocysteine <=> L-Cystathionine + H2O (R01290, EC 4.2.1.22). Catalysed by cystathionine beta-synthase: OU419_02225.

[Adenine ribonucleotide biosynthesis, IMP => ADP,ATP (module M00049, complete in this genome)]
Step 1: IMP <=> N6-(1,2-Dicarboxyethyl)-AMP. GTP + IMP + L-Aspartate <=> GDP + Orthophosphate + N6-(1,2-Dicarboxyethyl)-AMP (R01135, EC 6.3.4.4). Catalysed by adenylosuccinate synthase: OU419_25590.
Step 2: N6-(1,2-Dicarboxyethyl)-AMP <=> AMP. N6-(1,2-Dicarboxyethyl)-AMP <=> Fumarate + AMP (R01083, EC 4.3.2.2). Catalysed by adenylosuccinate lyase: purB.
Step 3: AMP <=> ADP. ATP + AMP <=> 2 ADP (R00127, EC 2.7.4.3). Catalysed by adenylate kinase: adk (OU419_21520).
Step 4: ADP <=> ATP. ATP + NDP <=> ADP + Nucleoside triphosphate (R00331, EC 2.7.4.6). Catalysed by nucleoside-diphosphate kinase: ndk.

[Polyamine biosynthesis, arginine => agmatine => putrescine => spermidine (module M00133, complete in this genome)]
Step 1: L-Arginine <=> Agmatine. L-Arginine <=> Agmatine + CO2 (R00566, EC 4.1.1.19). Catalysed by arginine decarboxylase: OU419_12115; arginine decarboxylase: speA (OU419_24850).
Step 2: Agmatine <=> Putrescine. Agmatine + H2O <=> Putrescine + Urea (R01157, EC 3.5.3.11). Catalysed by agmatinase: speB (OU419_24880).
Step 3: New starting compound: S-Adenosyl-L-methionine <=> S-Adenosylmethioninamine. Reaction R00178 (speD), as in step 2 of module M00034.
Step 4: S-Adenosylmethioninamine + Putrescine <=> Spermidine. Reaction R01920 (speE), as in step 3 of module M00034.

[CMP-KDO biosynthesis, ribulose-5P => CMP-KDO (module M00063, complete in this genome)]
Step 1: D-Ribulose 5-phosphate <=> D-Arabinose 5-phosphate. D-Arabinose 5-phosphate <=> D-Ribulose 5-phosphate (R01530, EC 5.3.1.13). Catalysed by arabinose-5-phosphate isomerase: OU419_05530.
Step 2: D-Arabinose 5-phosphate <=> 3-Deoxy-D-manno-octulosonate 8-phosphate. 3-Deoxy-D-manno-octulosonate 8-phosphate + Orthophosphate <=> Phosphoenolpyruvate + D-Arabinose 5-phosphate + H2O (R03254, EC 2.5.1.55). Catalysed by 2-dehydro-3-deoxyphosphooctonate aldolase (KDO 8-P synthase): kdsA (OU419_21250).
Step 3: 3-Deoxy-D-manno-octulosonate 8-phosphate <=> 3-Deoxy-D-manno-octulosonate. 3-Deoxy-D-manno-octulosonate 8-phosphate + H2O <=> 3-Deoxy-D-manno-octulosonate + Orthophosphate (R03350, EC 3.1.3.45). Catalysed by 3-deoxy-D-manno-octulosonate 8-phosphate phosphatase (KDO 8-P phosphatase): OU419_05525.
Step 4: 3-Deoxy-D-manno-octulosonate <=> CMP-3-deoxy-D-manno-octulosonate. CTP + 3-Deoxy-D-manno-octulosonate <=> Diphosphate + CMP-3-deoxy-D-manno-octulosonate (R03351, EC 2.7.7.38). Catalysed by 3-deoxy-manno-octulosonate cytidylyltransferase (CMP-KDO synthetase): kdsB (OU419_19475).

[Entner-Doudoroff pathway, glucose-6P => glyceraldehyde-3P + pyruvate (module M00008, complete in this genome)]
Step 1: beta-D-Glucose 6-phosphate <=> D-Glucono-1,5-lactone 6-phosphate. beta-D-Glucose 6-phosphate + NADP+ <=> D-Glucono-1,5-lactone 6-phosphate + NADPH + H+ (R02736, EC 1.1.1.363, 1.1.1.49). Catalysed by glucose-6-phosphate 1-dehydrogenase: zwf (OU419_20285), zwf (OU419_28255).
Step 2: D-Glucono-1,5-lactone 6-phosphate <=> 6-Phospho-D-gluconate. D-Glucono-1,5-lactone 6-phosphate + H2O <=> 6-Phospho-D-gluconate (R02035, EC 3.1.1.31). Catalysed by 6-phosphogluconolactonase: pgl (OU419_20280).
Step 3: 6-Phospho-D-gluconate <=> 2-Dehydro-3-deoxy-6-phospho-D-gluconate. 6-Phospho-D-gluconate <=> 2-Dehydro-3-deoxy-6-phospho-D-gluconate + H2O (R02036, EC 4.2.1.12). Catalysed by phosphogluconate dehydratase: edd (OU419_20305).
Step 4: 2-Dehydro-3-deoxy-6-phospho-D-gluconate <=> D-Glyceraldehyde 3-phosphate + Pyruvate (R05605, EC 4.1.2.14). Catalysed by 2-dehydro-3-deoxyphosphogluconate aldolase / (4S)-4-hydroxy-2-oxoglutarate aldolase: OU419_20140, OU419_20275.

[Assimilatory sulfate reduction, sulfate => H2S (module M00176, complete in this genome)]
Step 1: Sulfate <=> Adenylyl sulfate. ATP + Sulfate <=> Diphosphate + Adenylyl sulfate (R00529, EC 2.7.7.4). Catalysed by bifunctional enzyme CysN/CysC: cysN (OU419_05605); sulfate adenylyltransferase subunit 2: cysD (OU419_05600).
Step 2: Adenylyl sulfate <=> 3'-Phosphoadenylyl sulfate. ATP + Adenylyl sulfate <=> ADP + 3'-Phosphoadenylyl sulfate (R00509, EC 2.7.1.25). Catalysed by adenylylsulfate kinase: cysC (OU419_26820); bifunctional enzyme CysN/CysC: cysN.
Step 3: 3'-Phosphoadenylyl sulfate <=> Sulfite. Thioredoxin + 3'-Phosphoadenylyl sulfate <=> Thioredoxin disulfide + Sulfite + Adenosine 3',5'-bisphosphate (R02021, EC 1.8.4.8). Catalysed by phosphoadenosine phosphosulfate reductase: OU419_11790.
Step 4: Sulfite <=> Hydrogen sulfide. Hydrogen sulfide + 3 NADP+ + 3 H2O <=> Sulfite + 3 NADPH + 3 H+ (R00858, EC 1.8.1.2). Catalysed by sulfite reductase (NADPH) flavoprotein alpha-component: OU419_05260, OU419_12750; sulfite reductase (NADPH) hemoprotein beta-component: OU419_03610, OU419_12205.

[Glycine cleavage system (module M00621, complete in this genome)]
Step 1: Glycine + Lipoylprotein <=> [Protein]-S8-aminomethyldihydrolipoyllysine + CO2 (R03425, EC 1.4.4.2). Catalysed by glycine cleavage system P protein (glycine dehydrogenase): gcvP (OU419_01890).
Step 2: [Protein]-S8-aminomethyldihydrolipoyllysine + Tetrahydrofolate <=> Dihydrolipoylprotein + 5,10-Methylenetetrahydrofolate + Ammonia (R04125, EC 2.1.2.10). Catalysed by glycine cleavage system T protein (aminomethyltransferase): gcvT (OU419_01880).
Step 3: Dihydrolipoylprotein <=> Lipoylprotein. Dihydrolipoylprotein + NAD+ <=> Lipoylprotein + NADH + H+ (R03815, EC 1.8.1.4). Catalysed by dihydrolipoyl dehydrogenase: lpdA.
Step 4: From the substrate of step 2: Glycine + Tetrahydrofolate <=> Ammonia + 5,10-Methylenetetrahydrofolate. Glycine + Tetrahydrofolate + NAD+ <=> 5,10-Methylenetetrahydrofolate + Ammonia + CO2 + NADH + H+ (R01221, EC 1.4.1.27). Catalysed by glycine cleavage system P protein (glycine dehydrogenase): gcvP; dihydrolipoyl dehydrogenase: lpdA; glycine cleavage system T protein (aminomethyltransferase): gcvT; glycine cleavage system H protein: gcvH (OU419_01885), OU419_24710.

[Catechol ortho-cleavage, catechol => 3-oxoadipate (module M00568, complete in this genome)]
Step 1: Catechol <=> cis,cis-Muconate. Catechol + Oxygen <=> cis,cis-Muconate (R00817, EC 1.13.11.1). Catalysed by catechol 1,2-dioxygenase: catA (OU419_12635), catA (OU419_13475), catA (OU419_14810).
Step 2: cis,cis-Muconate <=> (S)-5-Oxo-2,5-dihydrofuran-2-acetate (R06989, EC 5.5.1.1). Catalysed by muconate cycloisomerase: OU419_12625.
Step 3: (S)-5-Oxo-2,5-dihydrofuran-2-acetate <=> 2-Oxo-2,3-dihydrofuran-5-acetate (R06990, EC 5.3.3.4). Catalysed by muconolactone D-isomerase: catC (OU419_12630).
Step 4: 2-Oxo-2,3-dihydrofuran-5-acetate <=> 3-Oxoadipate. 2-Oxo-2,3-dihydrofuran-5-acetate + H2O <=> 3-Oxoadipate (R02991, EC 3.1.1.24). Catalysed by 3-oxoadipate enol-lactonase: pcaD (OU419_02635), pcaD (OU419_12660), OU419_20260.

[Leucine biosynthesis, 2-oxoisovalerate => 2-oxoisocaproate (module M00432, complete in this genome)]
Step 1: 3-Methyl-2-oxobutanoic acid + Acetyl-CoA <=> alpha-Isopropylmalate. alpha-Isopropylmalate + CoA <=> Acetyl-CoA + 3-Methyl-2-oxobutanoic acid + H2O (R01213, EC 2.3.3.13). Catalysed by 2-isopropylmalate synthase: leuA (OU419_22000).
Step 2: alpha-Isopropylmalate => (2R,3S)-3-Isopropylmalate. alpha-Isopropylmalate <=> 2-Isopropylmaleate + H2O (R03968, EC 4.2.1.33). Catalysed by 3-isopropylmalate/(R)-2-methylmalate dehydratase large subunit: leuC (OU419_20105); 3-isopropylmalate/(R)-2-methylmalate dehydratase small subunit: leuD (OU419_20100). Then: (2R,3S)-3-Isopropylmalate <=> 2-Isopropylmaleate + H2O (R04001, EC 4.2.1.33). Catalysed by 3-isopropylmalate/(R)-2-methylmalate dehydratase large subunit: leuC; 3-isopropylmalate/(R)-2-methylmalate dehydratase small subunit: leuD.
Step 3: (2R,3S)-3-Isopropylmalate <=> 4-Methyl-2-oxopentanoate. (2R,3S)-3-Isopropylmalate + NAD+ <=> (2S)-2-Isopropyl-3-oxosuccinate + NADH + H+ (R04426, EC 1.1.1.85). Catalysed by 3-isopropylmalate dehydrogenase: leuB (OU419_20090). Then: 4-Methyl-2-oxopentanoate + CO2 <=> (2S)-2-Isopropyl-3-oxosuccinate (R01652). Non-enzymatic.

[Fatty acid biosynthesis, initiation (module M00082, complete in this genome)]
Step 1: Acetyl-CoA <=> Malonyl-CoA. ATP + Acetyl-CoA + HCO3- <=> ADP + Orthophosphate + Malonyl-CoA (R00742, EC 6.4.1.2). Catalysed by acetyl-CoA carboxylase, biotin carboxylase subunit: accC (OU419_24910); acetyl-CoA carboxylase carboxyl transferase subunit alpha: accA (OU419_21265); acetyl-CoA carboxylase carboxyl transferase subunit beta: accD (OU419_20055); acetyl-CoA carboxylase biotin carboxyl carrier protein: accB (OU419_24905).
